Fatty acid degradation in Lactobacillus acidophilus (strain 30SC)
Subsystem of Path2Models BMID000000140776, a genome-scale metabolic model of Lactobacillus acidophilus (strain 30SC). It holds 4 reactions and 6 genes.
The model assigns no subsystems; reactions are grouped by the KEGG pathway of their KEGG reaction, so a group may be only a fragment of its pathway. Arrows are two-way because the pipeline did not curate directions.

reaction | equation | compartment | EC | gene rule | PMID
butanoyl-CoA:acetyl-CoA C-butanoyltransferase | CoA + 3-oxohexanoyl-CoA ⇌ acetyl-CoA(4-) + butanoyl-CoA | intracellular | 2.3.1.155, 2.3.1.16, 2.3.1.9 | LAC30SC_03140 | -
Acetyl-CoA:acetyl-CoA C-acetyltransferase | CoA + acetoacetyl-CoA(4-) ⇌ 2 acetyl-CoA(4-) | intracellular | 2.3.1.16, 2.3.1.9 | LAC30SC_03140 | -
primary_alcohol:NAD+ oxidoreductase | H(+) + NADH(2-) + aldehyde ⇌ NAD(+) + a primary alcohol | intracellular | 1.1.1.1, 1.1.1.71 | LAC30SC_02385 or MetaCyc_GHOY_514_MONOMER or MetaCyc_GHOY_609_MONOMER or MetaCyc_GHOY_2070_MONOMER | -
Aldehyde:NAD+ oxidoreductase | H2O + aldehyde + NAD(+) ⇌ 2 H(+) + NADH(2-) + fatty acid anion | intracellular | 1.2.1.3, 1.2.1.5 | MetaCyc_GHOY_1749_MONOMER | -

Genes: LAC30SC_03140, LAC30SC_02385, MetaCyc_GHOY_514_MONOMER, MetaCyc_GHOY_609_MONOMER, MetaCyc_GHOY_2070_MONOMER, MetaCyc_GHOY_1749_MONOMER